One subsystem of Stanieria-Cyanosphaera (paromita98/RECONSTRUCTION-OF-GENOME-SCALE-METABOLIC-MODEL), a genome-scale metabolic model of Stanieria cyanosphaera: 22 reactions and 5 genes.

1. L-Tryptophan:2-oxoglutarate aminotransferase, EC 2.6.1.1, 2.6.1.57, 2.6.1.27
   2-Oxoglutarate + L-Tryptophan <=> L-Glutamate + Indolepyruvate  (cytosol)
   Genes: NC_019748_1_1946043_1944889

2. L-Phenylalanine:2-oxoglutarate aminotransferase, EC 2.6.1.1, 2.6.1.57, 2.6.1.27
   2-Oxoglutarate + L-Phenylalanine <=> L-Glutamate + Phenylpyruvate  (cytosol)
   Genes: NC_019748_1_1946043_1944889 or NC_019748_1_3324327_3325463

3. 5-Hydroxy-L-tryptophan:2-oxoglutarate aminotransferase, EC 2.6.1.1, 2.6.1.57, 2.6.1.27
   2-Oxoglutarate + 5-Hydroxy-L-tryptophan <=> L-Glutamate + 5-Hydroxyindolepyruvate  (cytosol)
   Genes: NC_019748_1_1946043_1944889

4. L-phenylalanine:pyruvate aminotransferase, EC 2.6.1.58
   Pyruvate + L-Phenylalanine <=> L-Alanine + Phenylpyruvate  (cytosol)

5. L-tyrosine:pyruvate aminotransferase, EC 2.6.1.58
   Pyruvate + L-Tyrosine <=> L-Alanine + p-hydroxyphenylpyruvate  (cytosol)

6. Ethanol:NAD+ oxidoreductase, EC 1.1.1.1
   NAD + Ethanol <=> H+ + NADH + Acetaldehyde  (cytosol)
   Genes: NC_019748_1_3754520_3757081 or NC_019748_1_3991164_3990058

7. Glycerol:NAD+ oxidoreductase, EC 1.1.1.1
   NAD + Glycerol <=> H+ + NADH + D-Glyceraldehyde  (cytosol)
   Genes: NC_019748_1_3754520_3757081 or NC_019748_1_3991164_3990058 or NC_019748_1_95174_94347

8. Retinol:NAD+ oxidoreductase, EC 1.1.1.1
   NAD + Retinol <=> H+ + NADH + Retinal  (cytosol)
   Genes: NC_019748_1_3754520_3757081 or NC_019748_1_3991164_3990058

9. Propane-1,3-diol:NAD+ 1-oxidoreductase, EC 1.1.1.1
   H+ + NADH + Propanal <=> NAD + Optal  (cytosol)
   Genes: NC_019748_1_3754520_3757081 or NC_019748_1_3991164_3990058

10. Phenylethylalcohol:NAD+ oxidoreductase, EC 1.1.1.1
   NAD + 2-phenylethanol <=> H+ + NADH + alpha-Tolualdehyde  (cytosol)
   Genes: NC_019748_1_3754520_3757081 or NC_019748_1_3991164_3990058

11. 4-Hydroxyphenylethanol:NAD+ oxidoreductase, EC 1.1.1.1
   NAD + Tyrosol <=> H+ + NADH + 4-Hydroxyphenylacetaldehyde  (cytosol)
   Genes: NC_019748_1_3754520_3757081 or NC_019748_1_3991164_3990058

12. rxn03282, EC 1.1.1.1
   NAD + 5beta-Cholestane-3alpha,7alpha,26-triol <=> H+ + NADH + 3alpha,7alpha-Dihydroxy-5beta-cholestan-26-al  (cytosol)
   Genes: NC_019748_1_3754520_3757081 or NC_019748_1_3991164_3990058

13. 3,4-Dihydroxyphenylethyleneglycol:NAD+ oxidoreductase, EC 1.1.1.1
   NAD + 3,4-Dihydroxyphenylethyleneglycol <=> H+ + NADH + 3,4-Dihydroxymandelaldehyde  (cytosol)
   Genes: NC_019748_1_3754520_3757081 or NC_019748_1_3991164_3990058

14. 3-Methylbutanol:NAD(P) oxidoreductase, EC 1.1.1.1
   NAD + Isoamyl alcohol <=> H+ + NADH + 3-Methylbutanal  (cytosol)
   Genes: NC_019748_1_3754520_3757081 or NC_019748_1_3991164_3990058

15. 1-hydroxymethylnaphthalene:NAD+ oxidoreductase, EC 1.1.1.1
   NAD + 1-Naphthalenemethanol <=> H+ + NADH + 1-Naphthaldehyde  (cytosol)
   Genes: NC_019748_1_3754520_3757081 or NC_019748_1_3991164_3990058

16. (2-naphthyl)methanol:NAD+ oxidoreductase, EC 1.1.1.1
   NAD + (2-Naphthyl)methanol <=> H+ + NADH + 2-Naphthaldehyde  (cytosol)
   Genes: NC_019748_1_3754520_3757081 or NC_019748_1_3991164_3990058

17. Trichloroethanol:NAD+ oxidoreductase, EC 1.1.1.1
   H+ + NADH + Chloral hydrate => H2O + NAD + Trichloroethanol  (cytosol)
   Genes: NC_019748_1_3754520_3757081 or NC_019748_1_3991164_3990058

18. alcophosphamide:NAD+ oxidoreductase, EC 1.1.1.1
   H+ + NADH + Aldophosphamide <=> NAD + Alcophosphamide  (cytosol)
   Genes: NC_019748_1_3754520_3757081 or NC_019748_1_3991164_3990058

19. 2-phenyl-1,3-propanediol monocarbamate:NAD+ oxidoreductase, EC 1.1.1.1
   NAD + 2-Phenyl-1,3-propanediol monocarbamate <=> H+ + NADH + 3-Carbamoyl-2-phenylpropionaldehyde  (cytosol)
   Genes: NC_019748_1_3754520_3757081 or NC_019748_1_3991164_3990058

20. 4-hydroxy-5-phenyltetrahydro-1,3-oxazin-2-one:NAD+ oxidoreductase, EC 1.1.1.1
   NAD + 4-Hydroxy-5-phenyltetrahydro-1,3-oxazin-2-one <=> H+ + NADH + 5-Phenyl-1,3-oxazinane-2,4-dione  (cytosol)
   Genes: NC_019748_1_3754520_3757081 or NC_019748_1_3991164_3990058

21. trans-3-Chloro-2-propene-1-ol:NAD+ oxidoreductase, EC 1.1.1.1
   NAD + trans-3-Chloro-2-propene-1-ol <=> H+ + NADH + 3-Chloroallyl aldehyde  (cytosol)
   Genes: NC_019748_1_3754520_3757081 or NC_019748_1_3991164_3990058

22. cis-3-Chloro-2-propene-1-ol:NAD+ oxidoreductase, EC 1.1.1.1
   NAD + cis-3-Chloro-2-propene-1-ol <=> H+ + NADH + cis-3-Chloroallyl aldehyde  (cytosol)
   Genes: NC_019748_1_3754520_3757081 or NC_019748_1_3991164_3990058

Subsystem: L-tyrosine degradation III